# Xylene degradation - Streptococcus suis 98HAH33 (serotype 2)
KEGG pathway ssv00622
Organism: Streptococcus suis 98HAH33 (serotype 2) (Prokaryotes > Bacteria > Bacilli > Streptococcus)
The steps and any description are KEGG's general ones. This genome's genes are matched to them by orthology.
Only part of this genome's gene assignments is listed here.
Class: Metabolism > Xenobiotics biodegradation and metabolism

Reactions:
* 2-Hydroxy-5-methyl-cis,cis-muconate <=> 2-Oxo-5-methyl-cis-muconate (R05389, EC 5.3.2.6). Catalysed by 4-oxalocrotonate tautomerase: SSU98_0842.
